One subsystem of AGORA2 Streptococcus pneumoniae INV104, a genome-scale metabolic model of Streptococcus pneumoniae INV104, version 2.01: 11 reactions and 9 genes.

1. adenylsuccinate lyase, EC 4.3.2.2
   N6-(1,2-Dicarboxyethyl)-AMP <=> AMP + Fumarate  (cytosol)
   Genes: INV104_RS00315
   Rhea 16856; KEGG R01083; MetaNetX MNXR95493

2. adenylosuccinate lyase, EC 4.3.2.2
   (S)-2-[5-Amino-1-(5-phospho-D-ribosyl)imidazole-4-carboxamido]succinate <=> 5-Amino-1-(5-Phospho-D-ribosyl)imidazole-4-carboxamide + Fumarate  (cytosol)
   Genes: INV104_RS00315
   MetaNetX MNXR95494

3. Phosphoribosylaminoimidazolecarboxamide Formyltransferase, EC 2.1.2.3
   10-Formyltetrahydrofolate + 5-Amino-1-(5-Phospho-D-ribosyl)imidazole-4-carboxamide <=> 5-Formamido-1-(5-phospho-D-ribosyl)imidazole-4-carboxamide + 5,6,7,8-Tetrahydrofolate  (cytosol)
   Genes: 869269.3.58_12.peg
   Rhea 22195; KEGG R04560; MetaNetX MNXR95639

4. IMP Cyclohydrolase, EC 2.1.2.3, 3.5.4.10
   H2O + IMP <=> 5-Formamido-1-(5-phospho-D-ribosyl)imidazole-4-carboxamide  (cytosol)
   Genes: 869269.3.58_12.peg
   Rhea 18448; KEGG R01127; MetaNetX MNXR100783

5. Glutamine Phosphoribosyldiphosphate Amidotransferase, EC 2.4.2.14
   L-glutamine + H2O + 5-Phospho-alpha-D-ribose 1-diphosphate => L-glutamate + Diphosphate + 5-Phospho-beta-D-ribosylamine  (cytosol)
   Genes: 869269.3.54.peg
   Rhea 14908; KEGG R01072; MetaNetX MNXR100287

6. phosphoribosylglycinamide synthetase, EC 6.3.4.13
   ATP + Glycine + 5-Phospho-beta-D-ribosylamine => ADP + N1-(5-Phospho-D-ribosyl)glycinamide + H+ + phosphate  (cytosol)
   Genes: 869269.3.59.peg
   MetaNetX MNXR69784

7. phosphoribosylglycinamide formyltransferase, irreversible, EC 2.1.2.2
   10-Formyltetrahydrofolate + N1-(5-Phospho-D-ribosyl)glycinamide => N2-Formyl-N1-(5-phospho-D-ribosyl)glycinamide + H+ + 5,6,7,8-Tetrahydrofolate  (cytosol)
   Genes: 869269.3.56_3.peg
   MetaNetX MNXR2551

8. Phosphoribosylformylglycinamidine Synthase, EC 6.3.5.3
   ATP + N2-Formyl-N1-(5-phospho-D-ribosyl)glycinamide + L-glutamine + H2O => ADP + 2-(Formamido)-N1-(5-phospho-D-ribosyl)acetamidine + L-glutamate + H+ + phosphate  (cytosol)
   Genes: 869269.3.53_5_6.peg or 869269.3.53_5_6.peg
   MetaNetX MNXR103165

9. phosphoribosylaminoimidazole synthase, EC 6.3.3.1
   ATP + 2-(Formamido)-N1-(5-phospho-D-ribosyl)acetamidine => ADP + 5-amino-1-(5-phospho-D-ribosyl)imidazole + 2 H+ + phosphate  (cytosol)
   Genes: 869269.3.55_8.peg
   MetaNetX MNXR103157

10. Phosphoribosylaminoimidazole carboxylase, EC 4.1.1.21
   5-amino-1-(5-phospho-D-ribosyl)imidazole + ATP + Bicarbonate => 5-amino-1-(5-phospho-D-ribosyl)imidazole-4-carboxylate + ADP + H+ + phosphate  (cytosol)
   Genes: 869269.3.62_9.peg
   MetaNetX MNXR79878

11. phosphoribosylaminoimidazolesuccinocarboxamide synthase, EC 6.3.2.6
   5-amino-1-(5-phospho-D-ribosyl)imidazole-4-carboxylate + L-aspartate + ATP => (S)-2-[5-Amino-1-(5-phospho-D-ribosyl)imidazole-4-carboxamido]succinate + ADP + H+ + phosphate  (cytosol)
   Genes: 869269.3.52_10.peg
   MetaNetX MNXR103158

Subsystem: Purine synthesis